One subsystem of M_barkeri_iAF692 (ankueken/network_reduction_by_balanced_complexes), a genome-scale metabolic model of an organism or community that the file does not name: 7 reactions.
The model file names no subsystems; reactions are grouped by the subsystem or pathway that their identifiers have in BiGG, VMH, KEGG or MetaCyc, so a group may be only a fragment of its pathway.

1. ASADi
   4-Phospho-L-aspartate + H+ + NADPH -> L-Aspartate 4-semialdehyde + NADP+ + Phosphate  (cytosol)

2. L-alanine transaminase, EC 2.6.1.2
   2-Oxoglutarate + L-Alanine -> L-Glutamate + Pyruvate  (cytosol)

3. L-alanine transaminase, EC 2.6.1.2
   L-Glutamate + Pyruvate -> 2-Oxoglutarate + L-Alanine  (cytosol)

4. Aspartate transaminase, EC 2.6.1.1
   2-Oxoglutarate + L-Aspartate -> L-Glutamate + Oxaloacetate  (cytosol)

5. Aspartate transaminase, EC 2.6.1.1
   L-Glutamate + Oxaloacetate -> 2-Oxoglutarate + L-Aspartate  (cytosol)

6. Asparagine synthase (glutamine-hydrolysing), EC 6.3.5.4
   L-Aspartate + ATP C10H12N5O13P3 + L-Glutamine + H2O -> AMP C10H12N5O7P + L-Asparagine + L-Glutamate + H+ + Diphosphate  (cytosol)

7. L-asparaginase, EC 3.5.1.1, 3.5.1.38, 3.5.5.4
   L-Asparagine + H2O -> L-Aspartate + Ammonium  (cytosol)

Subsystem: Alanine and Aspartate Metabolism